Male whole body metabolic reconstruction, Harvetta. (Digital-Metabolic-Twin-Centre/gpuGEM): Transport, biofluid (part 39 of 78)
Organism: Homo sapiens
19248 reactions and 3 genes.

9160. Exchange of 3-Hydroxyoctadecadienoyl Carnitine (from[e] toblood) (Muscle_EX_3octdec2crn(e)_[bc])
   3-Hydroxyoctadecadienoylcarnitine [extracellular space] <=> 3-Hydroxyoctadecadienoylcarnitine [bc]

9161. Exchange of 3-Hydroxyoctadecadienoyl Carnitine (from[e] toblood) (Skin_EX_3octdec2crn(e)_[bc])
   3-Hydroxyoctadecadienoylcarnitine [extracellular space] <=> 3-Hydroxyoctadecadienoylcarnitine [bc]

9162. Exchange of 3-Hydroxyoctadecadienoyl Carnitine (from[e] toblood) (Heart_EX_3octdec2crn(e)_[bc])
   3-Hydroxyoctadecadienoylcarnitine [extracellular space] <=> 3-Hydroxyoctadecadienoylcarnitine [bc]

9163. Exchange of 3-Hydroxyoctadecanoyl Carnitine (from[e] toblood) (Lung_EX_3octdeccrn(e)_[bc])
   3-Hydroxyoctadecanoyl Carnitine [extracellular space] <=> 3-Hydroxyoctadecanoyl Carnitine [bc]

9164. Exchange of 3-Hydroxyoctadecanoyl Carnitine (frombloodto[e] (Kidney_EX_3octdeccrn(e)_[bc])
   3-Hydroxyoctadecanoyl Carnitine [bc] => 3-Hydroxyoctadecanoyl Carnitine [extracellular space]

9165. Exchange of 3-Hydroxyoctadecanoyl Carnitine (from[e] toblood) (Kidney_EX_3octdeccrn(e)_[u])
   3-Hydroxyoctadecanoyl Carnitine [extracellular space] => 3-Hydroxyoctadecanoyl Carnitine [compartment u]

9166. Exchange of 3-Hydroxyoctadecanoyl Carnitine (from[e] toblood) (Muscle_EX_3octdeccrn(e)_[bc])
   3-Hydroxyoctadecanoyl Carnitine [extracellular space] <=> 3-Hydroxyoctadecanoyl Carnitine [bc]

9167. Exchange of 3-Hydroxyoctadecanoyl Carnitine (from[e] toblood) (Skin_EX_3octdeccrn(e)_[bc])
   3-Hydroxyoctadecanoyl Carnitine [extracellular space] <=> 3-Hydroxyoctadecanoyl Carnitine [bc]

9168. Exchange of 3-Hydroxyoctadecanoyl Carnitine (from[e] toblood) (Heart_EX_3octdeccrn(e)_[bc])
   3-Hydroxyoctadecanoyl Carnitine [extracellular space] <=> 3-Hydroxyoctadecanoyl Carnitine [bc]

9169. Exchange of 3-Hydroxy-Tetradecanoyl Carnitine (from[e] toblood) (Lung_EX_3tdcrn(e)_[bc])
   3-Hydroxy-Tetradecanoyl Carnitine [extracellular space] <=> 3-Hydroxy-Tetradecanoyl Carnitine [bc]

9170. Exchange of 3-Hydroxy-Tetradecanoyl Carnitine (frombloodto[e] (Kidney_EX_3tdcrn(e)_[bc])
   3-Hydroxy-Tetradecanoyl Carnitine [bc] => 3-Hydroxy-Tetradecanoyl Carnitine [extracellular space]

9171. Exchange of 3-Hydroxy-Tetradecanoyl Carnitine (from[e] toblood) (Kidney_EX_3tdcrn(e)_[u])
   3-Hydroxy-Tetradecanoyl Carnitine [extracellular space] => 3-Hydroxy-Tetradecanoyl Carnitine [compartment u]

9172. Exchange of 3-Hydroxy-Tetradecanoyl Carnitine (from[e] toblood) (Muscle_EX_3tdcrn(e)_[bc])
   3-Hydroxy-Tetradecanoyl Carnitine [extracellular space] <=> 3-Hydroxy-Tetradecanoyl Carnitine [bc]

9173. Exchange of 3-Hydroxy-Tetradecanoyl Carnitine (from[e] toblood) (Skin_EX_3tdcrn(e)_[bc])
   3-Hydroxy-Tetradecanoyl Carnitine [extracellular space] <=> 3-Hydroxy-Tetradecanoyl Carnitine [bc]

9174. Exchange of 3-Hydroxy-Tetradecanoyl Carnitine (from[e] toblood) (Heart_EX_3tdcrn(e)_[bc])
   3-Hydroxy-Tetradecanoyl Carnitine [extracellular space] <=> 3-Hydroxy-Tetradecanoyl Carnitine [bc]

9175. Exchange of 3-Hydroxy Tetradecenoyl-7-Carnitine (from[e] toblood) (Lung_EX_3tetd7ecoacrn(e)_[bc])
   3-Hydroxy Tetradecenoyl-7-Carnitine [extracellular space] <=> 3-Hydroxy Tetradecenoyl-7-Carnitine [bc]

9176. Exchange of 3-Hydroxy Tetradecenoyl-7-Carnitine (frombloodto[e] (Kidney_EX_3tetd7ecoacrn(e)_[bc])
   3-Hydroxy Tetradecenoyl-7-Carnitine [bc] => 3-Hydroxy Tetradecenoyl-7-Carnitine [extracellular space]

9177. Exchange of 3-Hydroxy Tetradecenoyl-7-Carnitine (from[e] toblood) (Kidney_EX_3tetd7ecoacrn(e)_[u])
   3-Hydroxy Tetradecenoyl-7-Carnitine [extracellular space] => 3-Hydroxy Tetradecenoyl-7-Carnitine [compartment u]

9178. Exchange of 3-Hydroxy Tetradecenoyl-7-Carnitine (from[e] toblood) (Muscle_EX_3tetd7ecoacrn(e)_[bc])
   3-Hydroxy Tetradecenoyl-7-Carnitine [extracellular space] <=> 3-Hydroxy Tetradecenoyl-7-Carnitine [bc]

9179. Exchange of 3-Hydroxy Tetradecenoyl-7-Carnitine (from[e] toblood) (Skin_EX_3tetd7ecoacrn(e)_[bc])
   3-Hydroxy Tetradecenoyl-7-Carnitine [extracellular space] <=> 3-Hydroxy Tetradecenoyl-7-Carnitine [bc]

9180. Exchange of 3-Hydroxy Tetradecenoyl-7-Carnitine (from[e] toblood) (Heart_EX_3tetd7ecoacrn(e)_[bc])
   3-Hydroxy Tetradecenoyl-7-Carnitine [extracellular space] <=> 3-Hydroxy Tetradecenoyl-7-Carnitine [bc]

9181. Exchange of 3-Hydroxy Tetradecenoyl-7-Carnitine (from[e] toblood) (Breast_EX_3tetd7ecoacrn(e)_[bc])
   3-Hydroxy Tetradecenoyl-7-Carnitine [extracellular space] <=> 3-Hydroxy Tetradecenoyl-7-Carnitine [bc]

9182. Exchange of 3-Hydroxy Tetradecenoyl-7-Carnitine (from[e] toblood) (Retina_EX_3tetd7ecoacrn(e)_[bc])
   3-Hydroxy Tetradecenoyl-7-Carnitine [extracellular space] <=> 3-Hydroxy Tetradecenoyl-7-Carnitine [bc]

9183. Exchange of 3-Hydroxy Trans7, 10-Hexadecadienoyl Carnitine (from[e] toblood) (Lung_EX_3thexddcoacrn(e)_[bc])
   "3-Hydroxy Trans7,10-Hexadecadienoyl Carnitine" [extracellular space] <=> "3-Hydroxy Trans7,10-Hexadecadienoyl Carnitine" [bc]

9184. Exchange of 3-Hydroxy Trans7, 10-Hexadecadienoyl Carnitine (frombloodto[e] (Kidney_EX_3thexddcoacrn(e)_[bc])
   "3-Hydroxy Trans7,10-Hexadecadienoyl Carnitine" [bc] => "3-Hydroxy Trans7,10-Hexadecadienoyl Carnitine" [extracellular space]

9185. Exchange of 3-Hydroxy Trans7, 10-Hexadecadienoyl Carnitine (from[e] toblood) (Kidney_EX_3thexddcoacrn(e)_[u])
   "3-Hydroxy Trans7,10-Hexadecadienoyl Carnitine" [extracellular space] => "3-Hydroxy Trans7,10-Hexadecadienoyl Carnitine" [compartment u]

9186. Exchange of 3-Hydroxy Trans7, 10-Hexadecadienoyl Carnitine (from[e] toblood) (Muscle_EX_3thexddcoacrn(e)_[bc])
   "3-Hydroxy Trans7,10-Hexadecadienoyl Carnitine" [extracellular space] <=> "3-Hydroxy Trans7,10-Hexadecadienoyl Carnitine" [bc]

9187. Exchange of 3-Hydroxy Trans7, 10-Hexadecadienoyl Carnitine (from[e] toblood) (Skin_EX_3thexddcoacrn(e)_[bc])
   "3-Hydroxy Trans7,10-Hexadecadienoyl Carnitine" [extracellular space] <=> "3-Hydroxy Trans7,10-Hexadecadienoyl Carnitine" [bc]

9188. Exchange of 3-Hydroxy Trans7, 10-Hexadecadienoyl Carnitine (from[e] toblood) (Heart_EX_3thexddcoacrn(e)_[bc])
   "3-Hydroxy Trans7,10-Hexadecadienoyl Carnitine" [extracellular space] <=> "3-Hydroxy Trans7,10-Hexadecadienoyl Carnitine" [bc]

9189. Exchange of 3-Hydroxy Trans7, 10-Hexadecadienoyl Carnitine (from[e] toblood) (Cervix_EX_3thexddcoacrn(e)_[bc])
   "3-Hydroxy Trans7,10-Hexadecadienoyl Carnitine" [extracellular space] <=> "3-Hydroxy Trans7,10-Hexadecadienoyl Carnitine" [bc]

9190. Exchange of 3-Hydroxy Trans5, 8Tetradecadienoyl Carnitine (from[e] toblood) (Lung_EX_3ttetddcoacrn(e)_[bc])
   "3-Hydroxy Trans5,8Tetradecadienoyl Carnitine" [extracellular space] <=> "3-Hydroxy Trans5,8Tetradecadienoyl Carnitine" [bc]

9191. Exchange of 3-Hydroxy Trans5, 8Tetradecadienoyl Carnitine (frombloodto[e] (Kidney_EX_3ttetddcoacrn(e)_[bc])
   "3-Hydroxy Trans5,8Tetradecadienoyl Carnitine" [bc] => "3-Hydroxy Trans5,8Tetradecadienoyl Carnitine" [extracellular space]

9192. Exchange of 3-Hydroxy Trans5, 8Tetradecadienoyl Carnitine (from[e] toblood) (Kidney_EX_3ttetddcoacrn(e)_[u])
   "3-Hydroxy Trans5,8Tetradecadienoyl Carnitine" [extracellular space] => "3-Hydroxy Trans5,8Tetradecadienoyl Carnitine" [compartment u]

9193. Exchange of 3-Hydroxy Trans5, 8Tetradecadienoyl Carnitine (from[e] toblood) (Muscle_EX_3ttetddcoacrn(e)_[bc])
   "3-Hydroxy Trans5,8Tetradecadienoyl Carnitine" [extracellular space] <=> "3-Hydroxy Trans5,8Tetradecadienoyl Carnitine" [bc]

9194. Exchange of 3-Hydroxy Trans5, 8Tetradecadienoyl Carnitine (from[e] toblood) (Skin_EX_3ttetddcoacrn(e)_[bc])
   "3-Hydroxy Trans5,8Tetradecadienoyl Carnitine" [extracellular space] <=> "3-Hydroxy Trans5,8Tetradecadienoyl Carnitine" [bc]

9195. Exchange of 3-Hydroxy Trans5, 8Tetradecadienoyl Carnitine (from[e] toblood) (Heart_EX_3ttetddcoacrn(e)_[bc])
   "3-Hydroxy Trans5,8Tetradecadienoyl Carnitine" [extracellular space] <=> "3-Hydroxy Trans5,8Tetradecadienoyl Carnitine" [bc]

9196. Exchange of Decanoyl Carnitine (from[e] toblood) (Lung_EX_c10crn(e)_[bc])
   Decanoylcarnitine [extracellular space] <=> Decanoylcarnitine [bc]

9197. Exchange of Decanoyl Carnitine (frombloodto[e] (Kidney_EX_c10crn(e)_[bc])
   Decanoylcarnitine [bc] => Decanoylcarnitine [extracellular space]

9198. Exchange of Decanoyl Carnitine (from[e] toblood) (Kidney_EX_c10crn(e)_[u])
   Decanoylcarnitine [extracellular space] => Decanoylcarnitine [compartment u]

9199. Exchange of Decanoyl Carnitine (from[e] toblood) (Muscle_EX_c10crn(e)_[bc])
   Decanoylcarnitine [extracellular space] <=> Decanoylcarnitine [bc]

9200. Exchange of Decanoyl Carnitine (from[e] toblood) (Heart_EX_c10crn(e)_[bc])
   Decanoylcarnitine [extracellular space] <=> Decanoylcarnitine [bc]

9201. Exchange of Decanoyl Carnitine (from[e] toblood) (Adipocytes_EX_c10crn(e)_[bc])
   Decanoylcarnitine [extracellular space] <=> Decanoylcarnitine [bc]

9202. Exchange of Hexadecanedioic Acid Mono-L-Carnitine Ester (from[e] toblood) (Lung_EX_c16dc(e)_[bc])
   Hexadecanedioic Acid Mono-L-Carnitine Ester [extracellular space] <=> Hexadecanedioic Acid Mono-L-Carnitine Ester [bc]

9203. Exchange of Hexadecanedioic Acid Mono-L-Carnitine Ester (frombloodto[e] (Kidney_EX_c16dc(e)_[bc])
   Hexadecanedioic Acid Mono-L-Carnitine Ester [bc] => Hexadecanedioic Acid Mono-L-Carnitine Ester [extracellular space]

9204. Exchange of Hexadecanedioic Acid Mono-L-Carnitine Ester (from[e] toblood) (Kidney_EX_c16dc(e)_[u])
   Hexadecanedioic Acid Mono-L-Carnitine Ester [extracellular space] => Hexadecanedioic Acid Mono-L-Carnitine Ester [compartment u]

9205. Exchange of Hexadecanedioic Acid Mono-L-Carnitine Ester (from[e] toblood) (Muscle_EX_c16dc(e)_[bc])
   Hexadecanedioic Acid Mono-L-Carnitine Ester [extracellular space] <=> Hexadecanedioic Acid Mono-L-Carnitine Ester [bc]

9206. Exchange of Hexadecanedioic Acid Mono-L-Carnitine Ester (from[e] toblood) (Heart_EX_c16dc(e)_[bc])
   Hexadecanedioic Acid Mono-L-Carnitine Ester [extracellular space] <=> Hexadecanedioic Acid Mono-L-Carnitine Ester [bc]

9207. Exchange of Malonyl Carnitine (from[e] toblood) (Lung_EX_c3dc(e)_[bc])
   Malonyl Carnitine [extracellular space] <=> Malonyl Carnitine [bc]

9208. Exchange of Malonyl Carnitine (frombloodto[e] (Kidney_EX_c3dc(e)_[bc])
   Malonyl Carnitine [bc] => Malonyl Carnitine [extracellular space]

9209. Exchange of Malonyl Carnitine (from[e] toblood) (Kidney_EX_c3dc(e)_[u])
   Malonyl Carnitine [extracellular space] => Malonyl Carnitine [compartment u]

9210. Exchange of Malonyl Carnitine (from[e] toblood) (Muscle_EX_c3dc(e)_[bc])
   Malonyl Carnitine [extracellular space] <=> Malonyl Carnitine [bc]

9211. Exchange of Malonyl Carnitine (from[e] toblood) (Heart_EX_c3dc(e)_[bc])
   Malonyl Carnitine [extracellular space] <=> Malonyl Carnitine [bc]

9212. Exchange of Succinyl Carnitine (from[e] toblood) (Lung_EX_c4dc(e)_[bc])
   Succinyl Carnitine [extracellular space] <=> Succinyl Carnitine [bc]

9213. Exchange of Succinyl Carnitine (frombloodto[e] (Kidney_EX_c4dc(e)_[bc])
   Succinyl Carnitine [bc] => Succinyl Carnitine [extracellular space]

9214. Exchange of Succinyl Carnitine (from[e] toblood) (Kidney_EX_c4dc(e)_[u])
   Succinyl Carnitine [extracellular space] => Succinyl Carnitine [compartment u]

9215. Exchange of Succinyl Carnitine (from[e] toblood) (Muscle_EX_c4dc(e)_[bc])
   Succinyl Carnitine [extracellular space] <=> Succinyl Carnitine [bc]

9216. Exchange of Succinyl Carnitine (from[e] toblood) (Heart_EX_c4dc(e)_[bc])
   Succinyl Carnitine [extracellular space] <=> Succinyl Carnitine [bc]

9217. Exchange of Tiglyl Carnitine (from[e] toblood) (Lung_EX_c51crn(e)_[bc])
   Tiglyl Carnitine [extracellular space] <=> Tiglyl Carnitine [bc]

9218. Exchange of Tiglyl Carnitine (frombloodto[e] (Kidney_EX_c51crn(e)_[bc])
   Tiglyl Carnitine [bc] => Tiglyl Carnitine [extracellular space]

9219. Exchange of Tiglyl Carnitine (from[e] toblood) (Kidney_EX_c51crn(e)_[u])
   Tiglyl Carnitine [extracellular space] => Tiglyl Carnitine [compartment u]

9220. Exchange of Tiglyl Carnitine (from[e] toblood) (Muscle_EX_c51crn(e)_[bc])
   Tiglyl Carnitine [extracellular space] <=> Tiglyl Carnitine [bc]

9221. Exchange of Tiglyl Carnitine (from[e] toblood) (Heart_EX_c51crn(e)_[bc])
   Tiglyl Carnitine [extracellular space] <=> Tiglyl Carnitine [bc]

9222. Exchange of Tiglyl Carnitine (from[e] toblood) (Adipocytes_EX_c51crn(e)_[bc])
   Tiglyl Carnitine [extracellular space] <=> Tiglyl Carnitine [bc]

9223. Exchange of Tiglyl Carnitine (from[e] toblood) (Stomach_EX_c51crn(e)_[bc])
   Tiglyl Carnitine [extracellular space] <=> Tiglyl Carnitine [bc]

9224. Exchange of Hexanoyl Carnitine (from[e] toblood) (Lung_EX_c6crn(e)_[bc])
   Hexanoyl Carnitine [extracellular space] <=> Hexanoyl Carnitine [bc]

9225. Exchange of Hexanoyl Carnitine (frombloodto[e] (Kidney_EX_c6crn(e)_[bc])
   Hexanoyl Carnitine [bc] => Hexanoyl Carnitine [extracellular space]

9226. Exchange of Hexanoyl Carnitine (from[e] toblood) (Kidney_EX_c6crn(e)_[u])
   Hexanoyl Carnitine [extracellular space] => Hexanoyl Carnitine [compartment u]

9227. Exchange of Hexanoyl Carnitine (from[e] toblood) (Muscle_EX_c6crn(e)_[bc])
   Hexanoyl Carnitine [extracellular space] <=> Hexanoyl Carnitine [bc]

9228. Exchange of Hexanoyl Carnitine (from[e] toblood) (Heart_EX_c6crn(e)_[bc])
   Hexanoyl Carnitine [extracellular space] <=> Hexanoyl Carnitine [bc]

9229. Exchange of Hexanoyl Carnitine (from[e] toblood) (Agland_EX_c6crn(e)_[bc])
   Hexanoyl Carnitine [extracellular space] <=> Hexanoyl Carnitine [bc]

9230. Exchange of Lauroyl Carnitine (from[e] toblood) (Lung_EX_ddecrn(e)_[bc])
   Lauroyl Carnitine [extracellular space] <=> Lauroyl Carnitine [bc]

9231. Exchange of Lauroyl Carnitine (frombloodto[e] (Kidney_EX_ddecrn(e)_[bc])
   Lauroyl Carnitine [bc] => Lauroyl Carnitine [extracellular space]

9232. Exchange of Lauroyl Carnitine (from[e] toblood) (Kidney_EX_ddecrn(e)_[u])
   Lauroyl Carnitine [extracellular space] => Lauroyl Carnitine [compartment u]

9233. Exchange of Lauroyl Carnitine (from[e] toblood) (Muscle_EX_ddecrn(e)_[bc])
   Lauroyl Carnitine [extracellular space] <=> Lauroyl Carnitine [bc]

9234. Exchange of Lauroyl Carnitine (from[e] toblood) (Skin_EX_ddecrn(e)_[bc])
   Lauroyl Carnitine [extracellular space] <=> Lauroyl Carnitine [bc]

9235. Exchange of Lauroyl Carnitine (from[e] toblood) (Adipocytes_EX_ddecrn(e)_[bc])
   Lauroyl Carnitine [extracellular space] <=> Lauroyl Carnitine [bc]

9236. Exchange of Lauroyl Carnitine (from[e] toblood) (Heart_EX_ddecrn(e)_[bc])
   Lauroyl Carnitine [extracellular space] <=> Lauroyl Carnitine [bc]

9237. Exchange of Lauroyl Carnitine (from[e] toblood) (Agland_EX_ddecrn(e)_[bc])
   Lauroyl Carnitine [extracellular space] <=> Lauroyl Carnitine [bc]

9238. Kidney_EX_ddeccrn(e)_[bc]
   Lauroyl Carnitine [bc] => Lauroyl Carnitine [extracellular space]

9239. Lung_EX_ddeccrn(e)_[bc]
   Lauroyl Carnitine [extracellular space] <=> Lauroyl Carnitine [bc]

9240. Muscle_EX_ddeccrn(e)_[bc]
   Lauroyl Carnitine [extracellular space] <=> Lauroyl Carnitine [bc]

9241. Skin_EX_ddeccrn(e)_[bc]
   Lauroyl Carnitine [extracellular space] <=> Lauroyl Carnitine [bc]

9242. Adipocytes_EX_ddeccrn(e)_[bc]
   Lauroyl Carnitine [extracellular space] <=> Lauroyl Carnitine [bc]

9243. Heart_EX_ddeccrn(e)_[bc]
   Lauroyl Carnitine [extracellular space] <=> Lauroyl Carnitine [bc]

9244. Agland_EX_ddeccrn(e)_[bc]
   Lauroyl Carnitine [extracellular space] <=> Lauroyl Carnitine [bc]

9245. Exchange of Isovaleryl Carnitine (from[e] toblood) (Lung_EX_ivcrn(e)_[bc])
   Isovaleryl Carnitine [extracellular space] <=> Isovaleryl Carnitine [bc]

9246. Exchange of Isovaleryl Carnitine (frombloodto[e] (Kidney_EX_ivcrn(e)_[bc])
   Isovaleryl Carnitine [bc] => Isovaleryl Carnitine [extracellular space]

9247. Exchange of Isovaleryl Carnitine (from[e] toblood) (Kidney_EX_ivcrn(e)_[u])
   Isovaleryl Carnitine [extracellular space] => Isovaleryl Carnitine [compartment u]

9248. Exchange of Isovaleryl Carnitine (from[e] toblood) (Muscle_EX_ivcrn(e)_[bc])
   Isovaleryl Carnitine [extracellular space] <=> Isovaleryl Carnitine [bc]

9249. Exchange of Isovaleryl Carnitine (from[e] toblood) (Heart_EX_ivcrn(e)_[bc])
   Isovaleryl Carnitine [extracellular space] <=> Isovaleryl Carnitine [bc]

9250. Exchange of Ubiquinone (from[e] toblood) (Lung_EX_q10(e)_[bc])
   Ubiquinone-1 [extracellular space] <=> Ubiquinone-1 [bc]

9251. Exchange of 6Z,9Z-Octadecadienoylcarnitine (from[e] toblood) (Lung_EX_lneldccrn(e)_[bc])
   "6Z,9Z-Octadecadienoylcarnitine" [extracellular space] <=> "6Z,9Z-Octadecadienoylcarnitine" [bc]

9252. Exchange of 6Z,9Z-Octadecadienoylcarnitine (frombloodto[e] (Kidney_EX_lneldccrn(e)_[bc])
   "6Z,9Z-Octadecadienoylcarnitine" [bc] => "6Z,9Z-Octadecadienoylcarnitine" [extracellular space]

9253. Kidney_EX_lneldccrn(e)_[u]
   "6Z,9Z-Octadecadienoylcarnitine" [extracellular space] => "6Z,9Z-Octadecadienoylcarnitine" [compartment u]

9254. Exchange of 6Z,9Z-Octadecadienoylcarnitine (from[e] toblood) (Muscle_EX_lneldccrn(e)_[bc])
   "6Z,9Z-Octadecadienoylcarnitine" [extracellular space] <=> "6Z,9Z-Octadecadienoylcarnitine" [bc]

9255. Exchange of 6Z,9Z-Octadecadienoylcarnitine (from[e] toblood) (Skin_EX_lneldccrn(e)_[bc])
   "6Z,9Z-Octadecadienoylcarnitine" [extracellular space] <=> "6Z,9Z-Octadecadienoylcarnitine" [bc]

9256. Exchange of 6Z,9Z-Octadecadienoylcarnitine (from[e] toblood) (Agland_EX_lneldccrn(e)_[bc])
   "6Z,9Z-Octadecadienoylcarnitine" [extracellular space] <=> "6Z,9Z-Octadecadienoylcarnitine" [bc]

9257. Exchange of 6Z,9Z-Octadecadienoylcarnitine (from[e] toblood) (Thyroidgland_EX_lneldccrn(e)_[bc])
   "6Z,9Z-Octadecadienoylcarnitine" [extracellular space] <=> "6Z,9Z-Octadecadienoylcarnitine" [bc]

9258. Exchange of 6Z,9Z-Octadecadienoylcarnitine (from[e] toblood) (Ovary_EX_lneldccrn(e)_[bc])
   "6Z,9Z-Octadecadienoylcarnitine" [extracellular space] <=> "6Z,9Z-Octadecadienoylcarnitine" [bc]

9259. Exchange of 6Z,9Z-Octadecadienoylcarnitine (from[e] toblood) (Bcells_EX_lneldccrn(e)_[bc])
   "6Z,9Z-Octadecadienoylcarnitine" [extracellular space] <=> "6Z,9Z-Octadecadienoylcarnitine" [bc]

9260. Exchange of 6Z,9Z-Octadecadienoylcarnitine (from[e] toblood) (CD4Tcells_EX_lneldccrn(e)_[bc])
   "6Z,9Z-Octadecadienoylcarnitine" [extracellular space] <=> "6Z,9Z-Octadecadienoylcarnitine" [bc]

9261. Exchange of 6Z,9Z-Octadecadienoylcarnitine (from[e] toblood) (Nkcells_EX_lneldccrn(e)_[bc])
   "6Z,9Z-Octadecadienoylcarnitine" [extracellular space] <=> "6Z,9Z-Octadecadienoylcarnitine" [bc]

9262. Exchange of 6Z,9Z-Octadecadienoylcarnitine (from[e] toblood) (Liver_EX_lneldccrn(e)_[bc])
   "6Z,9Z-Octadecadienoylcarnitine" [extracellular space] <=> "6Z,9Z-Octadecadienoylcarnitine" [bc]

9263. Exchange of 6Z,9Z-Octadecadienoylcarnitine (frombloodto[e] (Gall_EX_lneldccrn(e)_[bc])
   "6Z,9Z-Octadecadienoylcarnitine" [bc] => "6Z,9Z-Octadecadienoylcarnitine" [extracellular space]

9264. Exchange of 6Z,9Z-Octadecadienoylcarnitine (from[e] toblood) (Adipocytes_EX_lneldccrn(e)_[bc])
   "6Z,9Z-Octadecadienoylcarnitine" [extracellular space] <=> "6Z,9Z-Octadecadienoylcarnitine" [bc]

9265. Exchange of 6Z,9Z-Octadecadienoylcarnitine (from[e] toblood) (Urinarybladder_EX_lneldccrn(e)_[bc])
   "6Z,9Z-Octadecadienoylcarnitine" [extracellular space] <=> "6Z,9Z-Octadecadienoylcarnitine" [bc]

9266. Exchange of 6Z,9Z-Octadecadienoylcarnitine (from[e] toblood) (Cervix_EX_lneldccrn(e)_[bc])
   "6Z,9Z-Octadecadienoylcarnitine" [extracellular space] <=> "6Z,9Z-Octadecadienoylcarnitine" [bc]

9267. Colon_EX_lneldccrn(e)_[bc]
   "6Z,9Z-Octadecadienoylcarnitine" [bc] => "6Z,9Z-Octadecadienoylcarnitine" [extracellular space]

9268. Exchange of 15-Keto-Prostaglandin F2A (from[e] toblood) (Lung_EX_15kprostgf2(e)_[bc])
   15-Keto-Prostaglandin F2A [extracellular space] <=> 15-Keto-Prostaglandin F2A [bc]

9269. Kidney_EX_15kprostgf2(e)_[bc]
   15-Keto-Prostaglandin F2A [bc] => 15-Keto-Prostaglandin F2A [extracellular space]

9270. Kidney_EX_15kprostgf2(e)_[u]
   15-Keto-Prostaglandin F2A [extracellular space] => 15-Keto-Prostaglandin F2A [compartment u]

9271. Exchange of 15-Keto-Prostaglandin F2A (from[e] toblood) (Liver_EX_15kprostgf2(e)_[bc])
   15-Keto-Prostaglandin F2A [extracellular space] <=> 15-Keto-Prostaglandin F2A [bc]

9272. Exchange of 21-Hydroxypregnenolone (from[e] toblood) (Lung_EX_21hprgnlone(e)_[bc])
   21-Hydroxypregnenolone [extracellular space] <=> 21-Hydroxypregnenolone [bc]

9273. Kidney_EX_21hprgnlone(e)_[bc]
   21-Hydroxypregnenolone [bc] => 21-Hydroxypregnenolone [extracellular space]

9274. Kidney_EX_21hprgnlone(e)_[u]
   21-Hydroxypregnenolone [extracellular space] => 21-Hydroxypregnenolone [compartment u]

9275. Exchange of 21-Hydroxypregnenolone (from[e] toblood) (Agland_EX_21hprgnlone(e)_[bc])
   21-Hydroxypregnenolone [extracellular space] <=> 21-Hydroxypregnenolone [bc]

9276. Liver_EX_21hprgnlone(e)_[bc]
   21-Hydroxypregnenolone [extracellular space] <=> 21-Hydroxypregnenolone [bc]

9277. Exchange of 19-Hydroxyandrost-4-Ene-3, 17-Dione (from[e] toblood) (Lung_EX_and19one(e)_[bc])
   "19-Hydroxyandrost-4-Ene-3,17-Dione" [extracellular space] <=> "19-Hydroxyandrost-4-Ene-3,17-Dione" [bc]

9278. Kidney_EX_and19one(e)_[bc]
   "19-Hydroxyandrost-4-Ene-3,17-Dione" [bc] => "19-Hydroxyandrost-4-Ene-3,17-Dione" [extracellular space]

9279. Kidney_EX_and19one(e)_[u]
   "19-Hydroxyandrost-4-Ene-3,17-Dione" [extracellular space] => "19-Hydroxyandrost-4-Ene-3,17-Dione" [compartment u]

9280. Exchange of N-Acetyl-L-Asparagine (from[e] toblood) (Lung_EX_CE1557(e)_[bc])
   N-Acetyl-L-Asparagine [extracellular space] <=> N-Acetyl-L-Asparagine [bc]

9281. Exchange of N-Acetyl-L-Asparagine (frombloodto[e] (Pancreas_EX_CE1557(e)_[bc])
   N-Acetyl-L-Asparagine [bc] => N-Acetyl-L-Asparagine [extracellular space]

9282. Exchange of N-Acetyl-L-Asparagine (frombloodto[e] (Kidney_EX_CE1557(e)_[bc])
   N-Acetyl-L-Asparagine [bc] => N-Acetyl-L-Asparagine [extracellular space]

9283. Exchange of N-Acetyl-L-Asparagine (from[e] toblood) (Kidney_EX_CE1557(e)_[u])
   N-Acetyl-L-Asparagine [extracellular space] => N-Acetyl-L-Asparagine [compartment u]

9284. Exchange of N-Acetyl-L-Asparagine (from[e] toblood) (Muscle_EX_CE1557(e)_[bc])
   N-Acetyl-L-Asparagine [extracellular space] <=> N-Acetyl-L-Asparagine [bc]

9285. Exchange of N-Acetyl-L-Asparagine (from[e] toblood) (Adipocytes_EX_CE1557(e)_[bc])
   N-Acetyl-L-Asparagine [extracellular space] <=> N-Acetyl-L-Asparagine [bc]

9286. Exchange of N-Acetyl-L-Asparagine (from[e] toblood) (Liver_EX_CE1557(e)_[bc])
   N-Acetyl-L-Asparagine [extracellular space] <=> N-Acetyl-L-Asparagine [bc]

9287. Pancreas_EX_CE1556(e)_[bc]
   N-Acetyl-L-Asparagine [bc] => N-Acetyl-L-Asparagine [extracellular space]

9288. Kidney_EX_CE1556(e)_[bc]
   N-Acetyl-L-Asparagine [bc] => N-Acetyl-L-Asparagine [extracellular space]

9289. Lung_EX_CE1556(e)_[bc]
   N-Acetyl-L-Asparagine [extracellular space] <=> N-Acetyl-L-Asparagine [bc]

9290. Muscle_EX_CE1556(e)_[bc]
   N-Acetyl-L-Asparagine [extracellular space] <=> N-Acetyl-L-Asparagine [bc]

9291. Adipocytes_EX_CE1556(e)_[bc]
   N-Acetyl-L-Asparagine [extracellular space] <=> N-Acetyl-L-Asparagine [bc]

9292. Liver_EX_CE1556(e)_[bc]
   N-Acetyl-L-Asparagine [extracellular space] <=> N-Acetyl-L-Asparagine [bc]

9293. Exchange of Linoleyl Carnitine (from[e] toblood) (Lung_EX_lnlccrn(e)_[bc])
   Linoleyl carnitine [extracellular space] <=> Linoleyl carnitine [bc]

9294. Exchange of Linoleyl Carnitine (frombloodto[e] (Colon_EX_lnlccrn(e)_[bc])
   Linoleyl carnitine [bc] => Linoleyl carnitine [extracellular space]

9295. Exchange of Linoleyl Carnitine (frombloodto[e] (Pancreas_EX_lnlccrn(e)_[bc])
   Linoleyl carnitine [bc] => Linoleyl carnitine [extracellular space]

9296. Exchange of Linoleyl Carnitine (frombloodto[e] (Kidney_EX_lnlccrn(e)_[bc])
   Linoleyl carnitine [bc] => Linoleyl carnitine [extracellular space]

9297. Exchange of Linoleyl Carnitine (from[e] toblood) (Kidney_EX_lnlccrn(e)_[u])
   Linoleyl carnitine [extracellular space] => Linoleyl carnitine [compartment u]

9298. Exchange of Linoleyl Carnitine (from[e] toblood) (Muscle_EX_lnlccrn(e)_[bc])
   Linoleyl carnitine [extracellular space] <=> Linoleyl carnitine [bc]

9299. Exchange of Linoleyl Carnitine (from[e] toblood) (Skin_EX_lnlccrn(e)_[bc])
   Linoleyl carnitine [extracellular space] <=> Linoleyl carnitine [bc]

9300. Exchange of Linoleyl Carnitine (from[e] toblood) (Adipocytes_EX_lnlccrn(e)_[bc])
   Linoleyl carnitine [extracellular space] <=> Linoleyl carnitine [bc]

9301. Exchange of Linoleyl Carnitine (from[e] toblood) (Retina_EX_lnlccrn(e)_[bc])
   Linoleyl carnitine [extracellular space] <=> Linoleyl carnitine [bc]

9302. Exchange of Linoleyl Carnitine (from[e] toblood) (Heart_EX_lnlccrn(e)_[bc])
   Linoleyl carnitine [extracellular space] <=> Linoleyl carnitine [bc]

9303. Exchange of Linoleyl Carnitine (from[e] toblood) (Agland_EX_lnlccrn(e)_[bc])
   Linoleyl carnitine [extracellular space] <=> Linoleyl carnitine [bc]

9304. Exchange of Linoleyl Carnitine (from[e] toblood) (Urinarybladder_EX_lnlccrn(e)_[bc])
   Linoleyl carnitine [extracellular space] <=> Linoleyl carnitine [bc]

9305. Exchange of Linoleyl Carnitine (from[e] toblood) (Thyroidgland_EX_lnlccrn(e)_[bc])
   Linoleyl carnitine [extracellular space] <=> Linoleyl carnitine [bc]

9306. Exchange of Linoleyl Carnitine (from[e] toblood) (Uterus_EX_lnlccrn(e)_[bc])
   Linoleyl carnitine [extracellular space] <=> Linoleyl carnitine [bc]

9307. Exchange of Linoleyl Carnitine (from[e] toblood) (Breast_EX_lnlccrn(e)_[bc])
   Linoleyl carnitine [extracellular space] <=> Linoleyl carnitine [bc]

9308. Exchange of Linoleyl Carnitine (from[e] toblood) (Cervix_EX_lnlccrn(e)_[bc])
   Linoleyl carnitine [extracellular space] <=> Linoleyl carnitine [bc]

9309. Exchange of Linoleyl Carnitine (from[e] toblood) (CD4Tcells_EX_lnlccrn(e)_[bc])
   Linoleyl carnitine [extracellular space] <=> Linoleyl carnitine [bc]

9310. Exchange of Linoleyl Carnitine (from[e] toblood) (Monocyte_EX_lnlccrn(e)_[bc])
   Linoleyl carnitine [extracellular space] <=> Linoleyl carnitine [bc]

9311. Exchange of Linoleyl Carnitine (from[e] toblood) (RBC_EX_lnlccrn(e)_[bc])
   Linoleyl carnitine [extracellular space] <=> Linoleyl carnitine [bc]

9312. Exchange of Linoleyl Carnitine (from[e] toblood) (Liver_EX_lnlccrn(e)_[bc])
   Linoleyl carnitine [extracellular space] <=> Linoleyl carnitine [bc]

9313. Exchange of Sphingomyelin (D18:0/24:1) (from[e] toblood) (Lung_EX_sphmyln180241_hs(e)_[bc])
   "Sm (D18:0/24:1), Sphingomyelin" [extracellular space] <=> "Sm (D18:0/24:1), Sphingomyelin" [bc]

9314. Exchange of Sphingomyelin (D18:0/24:1) (frombloodto[e] (Kidney_EX_sphmyln180241_hs(e)_[bc])
   "Sm (D18:0/24:1), Sphingomyelin" [bc] => "Sm (D18:0/24:1), Sphingomyelin" [extracellular space]

9315. Exchange of Sphingomyelin (D18:0/24:1) (from[e] toblood) (Kidney_EX_sphmyln180241_hs(e)_[u])
   "Sm (D18:0/24:1), Sphingomyelin" [extracellular space] => "Sm (D18:0/24:1), Sphingomyelin" [compartment u]

9316. Exchange of Sphingomyelin (D18:0/24:1) (from[e] toblood) (Agland_EX_sphmyln180241_hs(e)_[bc])
   "Sm (D18:0/24:1), Sphingomyelin" [extracellular space] <=> "Sm (D18:0/24:1), Sphingomyelin" [bc]

9317. Exchange of Sphingomyelin (D18:1/14:0) (from[e] toblood) (Lung_EX_sphmyln18114_hs(e)_[bc])
   "Sm (D18:1/14:0), Sphingomyelin" [extracellular space] <=> "Sm (D18:1/14:0), Sphingomyelin" [bc]

9318. Exchange of Sphingomyelin (D18:1/14:0) (frombloodto[e] (Kidney_EX_sphmyln18114_hs(e)_[bc])
   "Sm (D18:1/14:0), Sphingomyelin" [bc] => "Sm (D18:1/14:0), Sphingomyelin" [extracellular space]

9319. Exchange of Sphingomyelin (D18:1/14:0) (from[e] toblood) (Kidney_EX_sphmyln18114_hs(e)_[u])
   "Sm (D18:1/14:0), Sphingomyelin" [extracellular space] => "Sm (D18:1/14:0), Sphingomyelin" [compartment u]

9320. Exchange of Sphingomyelin (D18:1/14:0) (from[e] toblood) (Heart_EX_sphmyln18114_hs(e)_[bc])
   "Sm (D18:1/14:0), Sphingomyelin" [extracellular space] <=> "Sm (D18:1/14:0), Sphingomyelin" [bc]

9321. Exchange of Sphingomyelin (D18:1/14:0) (from[e] toblood) (Agland_EX_sphmyln18114_hs(e)_[bc])
   "Sm (D18:1/14:0), Sphingomyelin" [extracellular space] <=> "Sm (D18:1/14:0), Sphingomyelin" [bc]

9322. Exchange of Sphingomyelin (D18:1/15:0) (from[e] toblood) (Lung_EX_sphmyln18115_hs(e)_[bc])
   "Sm (D18:1/15:0), Sphingomyelin" [extracellular space] <=> "Sm (D18:1/15:0), Sphingomyelin" [bc]

9323. Exchange of Sphingomyelin (D18:1/15:0) (frombloodto[e] (Kidney_EX_sphmyln18115_hs(e)_[bc])
   "Sm (D18:1/15:0), Sphingomyelin" [bc] => "Sm (D18:1/15:0), Sphingomyelin" [extracellular space]

9324. Exchange of Sphingomyelin (D18:1/15:0) (from[e] toblood) (Kidney_EX_sphmyln18115_hs(e)_[u])
   "Sm (D18:1/15:0), Sphingomyelin" [extracellular space] => "Sm (D18:1/15:0), Sphingomyelin" [compartment u]

9325. Exchange of Sphingomyelin (D18:1/15:0) (from[e] toblood) (Agland_EX_sphmyln18115_hs(e)_[bc])
   "Sm (D18:1/15:0), Sphingomyelin" [extracellular space] <=> "Sm (D18:1/15:0), Sphingomyelin" [bc]

9326. Exchange of Sphingomyelin (D18:1/16:0) (from[e] toblood) (Lung_EX_sphmyln18116_hs(e)_[bc])
   "Sm (D18:1/16:0), Sphingomyelin" [extracellular space] <=> "Sm (D18:1/16:0), Sphingomyelin" [bc]

9327. Exchange of Sphingomyelin (D18:1/16:0) (frombloodto[e] (Kidney_EX_sphmyln18116_hs(e)_[bc])
   "Sm (D18:1/16:0), Sphingomyelin" [bc] => "Sm (D18:1/16:0), Sphingomyelin" [extracellular space]

9328. Exchange of Sphingomyelin (D18:1/16:0) (from[e] toblood) (Kidney_EX_sphmyln18116_hs(e)_[u])
   "Sm (D18:1/16:0), Sphingomyelin" [extracellular space] => "Sm (D18:1/16:0), Sphingomyelin" [compartment u]

9329. Exchange of Sphingomyelin (D18:1/16:0) (from[e] toblood) (Agland_EX_sphmyln18116_hs(e)_[bc])
   "Sm (D18:1/16:0), Sphingomyelin" [extracellular space] <=> "Sm (D18:1/16:0), Sphingomyelin" [bc]

9330. Exchange of Sphingomyelin (D18:1/16:1) (from[e] toblood) (Lung_EX_sphmyln181161_hs(e)_[bc])
   "Sm (D18:1/16:1), Sphingomyelin" [extracellular space] <=> "Sm (D18:1/16:1), Sphingomyelin" [bc]

9331. Exchange of Sphingomyelin (D18:1/16:1) (frombloodto[e] (Kidney_EX_sphmyln181161_hs(e)_[bc])
   "Sm (D18:1/16:1), Sphingomyelin" [bc] => "Sm (D18:1/16:1), Sphingomyelin" [extracellular space]

9332. Exchange of Sphingomyelin (D18:1/16:1) (from[e] toblood) (Kidney_EX_sphmyln181161_hs(e)_[u])
   "Sm (D18:1/16:1), Sphingomyelin" [extracellular space] => "Sm (D18:1/16:1), Sphingomyelin" [compartment u]

9333. Exchange of Sphingomyelin (D18:1/16:1) (from[e] toblood) (Agland_EX_sphmyln181161_hs(e)_[bc])
   "Sm (D18:1/16:1), Sphingomyelin" [extracellular space] <=> "Sm (D18:1/16:1), Sphingomyelin" [bc]

9334. Exchange of Sphingomyelin (D18:1/17:0) (from[e] toblood) (Lung_EX_sphmyln18117_hs(e)_[bc])
   "Sm (D18:1/17:0), Sphingomyelin" [extracellular space] <=> "Sm (D18:1/17:0), Sphingomyelin" [bc]

9335. Exchange of Sphingomyelin (D18:1/17:0) (frombloodto[e] (Kidney_EX_sphmyln18117_hs(e)_[bc])
   "Sm (D18:1/17:0), Sphingomyelin" [bc] => "Sm (D18:1/17:0), Sphingomyelin" [extracellular space]

9336. Exchange of Sphingomyelin (D18:1/17:0) (from[e] toblood) (Kidney_EX_sphmyln18117_hs(e)_[u])
   "Sm (D18:1/17:0), Sphingomyelin" [extracellular space] => "Sm (D18:1/17:0), Sphingomyelin" [compartment u]

9337. Exchange of Sphingomyelin (D18:1/17:0) (from[e] toblood) (Agland_EX_sphmyln18117_hs(e)_[bc])
   "Sm (D18:1/17:0), Sphingomyelin" [extracellular space] <=> "Sm (D18:1/17:0), Sphingomyelin" [bc]

9338. Exchange of Sphingomyelin (D18:1/18:0) (from[e] toblood) (Lung_EX_sphmyln18118_hs(e)_[bc])
   "Sm (D18:1/18:0), Sphingomyelin" [extracellular space] <=> "Sm (D18:1/18:0), Sphingomyelin" [bc]

9339. Exchange of Sphingomyelin (D18:1/18:0) (frombloodto[e] (Kidney_EX_sphmyln18118_hs(e)_[bc])
   "Sm (D18:1/18:0), Sphingomyelin" [bc] => "Sm (D18:1/18:0), Sphingomyelin" [extracellular space]

9340. Exchange of Sphingomyelin (D18:1/18:0) (from[e] toblood) (Kidney_EX_sphmyln18118_hs(e)_[u])
   "Sm (D18:1/18:0), Sphingomyelin" [extracellular space] => "Sm (D18:1/18:0), Sphingomyelin" [compartment u]

9341. Exchange of Sphingomyelin (D18:1/18:0) (from[e] toblood) (Agland_EX_sphmyln18118_hs(e)_[bc])
   "Sm (D18:1/18:0), Sphingomyelin" [extracellular space] <=> "Sm (D18:1/18:0), Sphingomyelin" [bc]

9342. Exchange of Sphingomyelin (D18:1/18:0) (from[e] toblood) (Skin_EX_sphmyln18118_hs(e)_[bc])
   "Sm (D18:1/18:0), Sphingomyelin" [extracellular space] <=> "Sm (D18:1/18:0), Sphingomyelin" [bc]

9343. Exchange of Sphingomyelin (D18:1/18:1) (from[e] toblood) (Lung_EX_sphmyln181181_hs(e)_[bc])
   "Sm (D18:1/18:1), Sphingomyelin" [extracellular space] <=> "Sm (D18:1/18:1), Sphingomyelin" [bc]

9344. Exchange of Sphingomyelin (D18:1/18:1) (frombloodto[e] (Kidney_EX_sphmyln181181_hs(e)_[bc])
   "Sm (D18:1/18:1), Sphingomyelin" [bc] => "Sm (D18:1/18:1), Sphingomyelin" [extracellular space]

9345. Exchange of Sphingomyelin (D18:1/18:1) (from[e] toblood) (Kidney_EX_sphmyln181181_hs(e)_[u])
   "Sm (D18:1/18:1), Sphingomyelin" [extracellular space] => "Sm (D18:1/18:1), Sphingomyelin" [compartment u]

9346. Exchange of Sphingomyelin (D18:1/18:1) (from[e] toblood) (Agland_EX_sphmyln181181_hs(e)_[bc])
   "Sm (D18:1/18:1), Sphingomyelin" [extracellular space] <=> "Sm (D18:1/18:1), Sphingomyelin" [bc]

9347. Exchange of Sphingomyelin (D18:1/18:1) (from[e] toblood) (Pthyroidgland_EX_sphmyln181181_hs(e)_[bc])
   "Sm (D18:1/18:1), Sphingomyelin" [extracellular space] <=> "Sm (D18:1/18:1), Sphingomyelin" [bc]

9348. Exchange of Sphingomyelin (D18:1/20:0) (from[e] toblood) (Lung_EX_sphmyln18120_hs(e)_[bc])
   "Sm (D18:1/20:0), Sphingomyelin" [extracellular space] <=> "Sm (D18:1/20:0), Sphingomyelin" [bc]

9349. Exchange of Sphingomyelin (D18:1/20:0) (frombloodto[e] (Kidney_EX_sphmyln18120_hs(e)_[bc])
   "Sm (D18:1/20:0), Sphingomyelin" [bc] => "Sm (D18:1/20:0), Sphingomyelin" [extracellular space]

9350. Exchange of Sphingomyelin (D18:1/20:0) (from[e] toblood) (Kidney_EX_sphmyln18120_hs(e)_[u])
   "Sm (D18:1/20:0), Sphingomyelin" [extracellular space] => "Sm (D18:1/20:0), Sphingomyelin" [compartment u]

9351. Exchange of Sphingomyelin (D18:1/20:0) (from[e] toblood) (Agland_EX_sphmyln18120_hs(e)_[bc])
   "Sm (D18:1/20:0), Sphingomyelin" [extracellular space] <=> "Sm (D18:1/20:0), Sphingomyelin" [bc]

9352. Exchange of Sphingomyelin (D18:1/20:0) (from[e] toblood) (Pthyroidgland_EX_sphmyln18120_hs(e)_[bc])
   "Sm (D18:1/20:0), Sphingomyelin" [extracellular space] <=> "Sm (D18:1/20:0), Sphingomyelin" [bc]

9353. Exchange of Sphingomyelin (D18:1/20:0) (from[e] toblood) (Stomach_EX_sphmyln18120_hs(e)_[bc])
   "Sm (D18:1/20:0), Sphingomyelin" [extracellular space] <=> "Sm (D18:1/20:0), Sphingomyelin" [bc]

9354. Exchange of Sphingomyelin (D18:1/20:0) (from[e] toblood) (Uterus_EX_sphmyln18120_hs(e)_[bc])
   "Sm (D18:1/20:0), Sphingomyelin" [extracellular space] <=> "Sm (D18:1/20:0), Sphingomyelin" [bc]

9355. Exchange of Sphingomyelin (D18:1/20:0) (from[e] toblood) (Cervix_EX_sphmyln18120_hs(e)_[bc])
   "Sm (D18:1/20:0), Sphingomyelin" [extracellular space] <=> "Sm (D18:1/20:0), Sphingomyelin" [bc]

9356. Exchange of Sphingomyelin (D18:1/20:1) (from[e] toblood) (Lung_EX_sphmyln181201_hs(e)_[bc])
   "Sm (D18:1/20:1), Sphingomyelin" [extracellular space] <=> "Sm (D18:1/20:1), Sphingomyelin" [bc]

9357. Exchange of Sphingomyelin (D18:1/20:1) (frombloodto[e] (Kidney_EX_sphmyln181201_hs(e)_[bc])
   "Sm (D18:1/20:1), Sphingomyelin" [bc] => "Sm (D18:1/20:1), Sphingomyelin" [extracellular space]

9358. Exchange of Sphingomyelin (D18:1/20:1) (from[e] toblood) (Kidney_EX_sphmyln181201_hs(e)_[u])
   "Sm (D18:1/20:1), Sphingomyelin" [extracellular space] => "Sm (D18:1/20:1), Sphingomyelin" [compartment u]

9359. Exchange of Sphingomyelin (D18:1/20:1) (from[e] toblood) (Agland_EX_sphmyln181201_hs(e)_[bc])
   "Sm (D18:1/20:1), Sphingomyelin" [extracellular space] <=> "Sm (D18:1/20:1), Sphingomyelin" [bc]

9360. Exchange of Sphingomyelin (D18:1/21:0) (from[e] toblood) (Lung_EX_sphmyln18121_hs(e)_[bc])
   "Sm (D18:1/21:0), Sphingomyelin" [extracellular space] <=> "Sm (D18:1/21:0), Sphingomyelin" [bc]

9361. Exchange of Sphingomyelin (D18:1/21:0) (frombloodto[e] (Kidney_EX_sphmyln18121_hs(e)_[bc])
   "Sm (D18:1/21:0), Sphingomyelin" [bc] => "Sm (D18:1/21:0), Sphingomyelin" [extracellular space]

9362. Exchange of Sphingomyelin (D18:1/21:0) (from[e] toblood) (Kidney_EX_sphmyln18121_hs(e)_[u])
   "Sm (D18:1/21:0), Sphingomyelin" [extracellular space] => "Sm (D18:1/21:0), Sphingomyelin" [compartment u]

9363. Exchange of Sphingomyelin (D18:1/21:0) (from[e] toblood) (Agland_EX_sphmyln18121_hs(e)_[bc])
   "Sm (D18:1/21:0), Sphingomyelin" [extracellular space] <=> "Sm (D18:1/21:0), Sphingomyelin" [bc]

9364. Exchange of Sphingomyelin (D18:1/22:0) (from[e] toblood) (Lung_EX_sphmyln18122_hs(e)_[bc])
   "Sm (D18:1/22:0), Sphingomyelin" [extracellular space] <=> "Sm (D18:1/22:0), Sphingomyelin" [bc]

9365. Exchange of Sphingomyelin (D18:1/22:0) (frombloodto[e] (Kidney_EX_sphmyln18122_hs(e)_[bc])
   "Sm (D18:1/22:0), Sphingomyelin" [bc] => "Sm (D18:1/22:0), Sphingomyelin" [extracellular space]

9366. Exchange of Sphingomyelin (D18:1/22:0) (from[e] toblood) (Kidney_EX_sphmyln18122_hs(e)_[u])
   "Sm (D18:1/22:0), Sphingomyelin" [extracellular space] => "Sm (D18:1/22:0), Sphingomyelin" [compartment u]

9367. Exchange of Sphingomyelin (D18:1/22:0) (from[e] toblood) (Agland_EX_sphmyln18122_hs(e)_[bc])
   "Sm (D18:1/22:0), Sphingomyelin" [extracellular space] <=> "Sm (D18:1/22:0), Sphingomyelin" [bc]

9368. Exchange of Sphingomyelin (D18:1/22:0) (from[e] toblood) (Ovary_EX_sphmyln18122_hs(e)_[bc])
   "Sm (D18:1/22:0), Sphingomyelin" [extracellular space] <=> "Sm (D18:1/22:0), Sphingomyelin" [bc]

9369. Exchange of Sphingomyelin (D18:1/22:0) (from[e] toblood) (Uterus_EX_sphmyln18122_hs(e)_[bc])
   "Sm (D18:1/22:0), Sphingomyelin" [extracellular space] <=> "Sm (D18:1/22:0), Sphingomyelin" [bc]